One subsystem of Eucalyptus_grandis_SEED_model (dengxiao01/model_contorl), a genome-scale metabolic model of Eucalyptus grandis: 4 reactions and 2 genes.
The model file names no subsystems; reactions are grouped by the subsystem or pathway that their identifiers have in BiGG, VMH, KEGG or MetaCyc, so a group may be only a fragment of its pathway.

- H2O + O2 + Sulfite => H2O2 + Sulfate + H+ in the peroxisome_0. Sulfite:oxygen oxidoreductase (EC 1.8.3.1), encoded by Eucgr.J02338.1.
- 2 GSH + APS => AMP + H+ + Sulfite + Oxidized glutathione in the cytosol_0. AMP sulfite glutathione disulfide oxidoreductase adenosine 5 phosphosulfate forming (EC 1.8.4.9), encoded by Eucgr.D01338.1.
- H2O + O2 + Sulfite => H2O2 + Sulfate + H+ in the cytosol_0. Sulfite:oxygen oxidoreductase (EC 1.8.3.1), encoded by Eucgr.J02338.1.
- 2 GSH + APS => AMP + H+ + Sulfite + Oxidized glutathione in the stroma_0. AMP sulfite glutathione disulfide oxidoreductase adenosine 5 phosphosulfate forming d0 (EC 1.8.4.9), encoded by Eucgr.D01338.1.

Genes: Eucgr.J02338.1, Eucgr.D01338.1

Subsystem: Sulfur metabolism